Bacterial chemotaxis - Pseudomonas brassicacearum DF41
KEGG pathway pbc02030
Organism: Pseudomonas brassicacearum DF41 (Prokaryotes > Bacteria > other Gammaproteobacteria > Pseudomonas)
Derived from the reference map by orthology, which does not show that the pathway is active here.
Class: Cellular Processes > Cell motility

## Interactions and regulation (reference wiring, genes placed by orthology)
Key: -> activation, -| inhibition, => induced expression, =| repressed expression, --- binding, -+- dissociation, ..> indirect effect, -/- lost interaction, ... state change.
CD58_08390 [cheA]/CD58_11825 [cheA] -> CD58_08380 [cheY]/CD58_11835 [cheY]; CD58_08395 [cheB]/CD58_11800 [cheB]/CD58_13740 [cheB]; CD58_04960 [cheV]/CD58_09200 [cheV]/CD58_22685 [cheV] (phosphorylation)
CD58_08395 [cheB]/CD58_11800 [cheB]/CD58_13740 [cheB] -> CD58_00870 [mcp] group (CD58_00870 [mcp], CD58_01510 [mcp], CD58_01820 [mcp], CD58_01940 [mcp], CD58_01945 [mcp], CD58_01950 [mcp], CD58_02425 [mcp], CD58_03295 [mcp], CD58_03720 [mcp], CD58_04290 [mcp], CD58_07600 [mcp], CD58_09990 [mcp], CD58_10955 [mcp], CD58_11110 [mcp], CD58_11820 [mcp], CD58_11840 [mcp], CD58_12395 [mcp], CD58_13390 [mcp], CD58_13595 [mcp], CD58_15745 [mcp], CD58_16555 [mcp], CD58_16600 [mcp], CD58_17380 [mcp], CD58_17600 [mcp], CD58_18910 [mcp], CD58_21670 [mcp], CD58_22960 [mcp], CD58_24665 [mcp], CD58_24940 [mcp], CD58_24975 [mcp], CD58_25320 [mcp], CD58_28740 [mcp], CD58_29685 [mcp]); CD58_09620 [aer] (demethylation, inhibition)
CD58_09620 [aer] -> the complex of CD58_08415 [cheW]/CD58_08420 [cheW]/CD58_11815 [cheW] + CD58_08390 [cheA]/CD58_11825 [cheA]
CD58_00870 [mcp] group -> the complex of CD58_08415 [cheW]/CD58_08420 [cheW]/CD58_11815 [cheW] + CD58_08390 [cheA]/CD58_11825 [cheA]
CD58_08380 [cheY]/CD58_11835 [cheY] ..> the complex of fliN + CD58_08315 [fliM] + CD58_08270 [fliG]
the complex of fliN + CD58_08315 [fliM] + CD58_08270 [fliG] ..> the complex of motC/CD58_02760 [motA] + CD58_02765 [motB]/CD58_08405 [motB]
CD58_11805 [cheD] -> CD58_00870 [mcp] group; CD58_09620 [aer]
CD58_11810 [cheR]/CD58_13735 [cheR]/CD58_22680 [cheR] -> CD58_00870 [mcp] group; CD58_09620 [aer] (methylation, inhibition)
CD58_08385 [cheZ] -| CD58_08380 [cheY]/CD58_11835 [cheY] (dephosphorylation)
fliN -| CD58_08380 [cheY]/CD58_11835 [cheY] (dephosphorylation)
D-Ribose -> CD58_10650 [rbsB] group (CD58_10650 [rbsB], CD58_15410 [rbsB], CD58_17705 [rbsB], CD58_18040 [rbsB])
Dipeptide -> CD58_04410 [dppA]/CD58_04415 [dppA]/CD58_28865 [dppA]

## Genes
CD58_00870: chemotaxis protein [K03406]
CD58_01510: chemotaxis protein [K03406]
CD58_01820: chemotaxis protein [K03406]
CD58_01940: chemotaxis protein [K03406]
CD58_01945: chemotaxis protein [K03406]
CD58_01950: chemotaxis protein [K03406]
CD58_02425: chemotaxis protein [K03406]
CD58_03295: chemotaxis protein [K03406]
CD58_03720: chemotaxis protein [K03406]
CD58_04290: chemotaxis protein [K03406]
CD58_07600: chemotaxis protein [K03406]
CD58_09990: chemotaxis protein [K03406]
CD58_10955: chemotaxis protein [K03406]
CD58_11110: chemotaxis protein [K03406]
CD58_11820: chemotaxis protein [K03406]
CD58_11840: chemotaxis protein [K03406]
CD58_12395: chemotaxis protein [K03406]
CD58_13390: chemotaxis protein [K03406]
CD58_13595: chemotaxis protein [K03406]
CD58_15745: chemotaxis protein [K03406]
CD58_16555: chemotaxis protein [K03406]
CD58_16600: chemotaxis protein [K03406]
CD58_17380: chemotaxis protein [K03406]
CD58_17600: chemotaxis protein [K03406]
CD58_18910: chemotaxis protein [K03406]
CD58_21670: chemotaxis protein [K03406]
CD58_22960: chemotaxis protein [K03406]
CD58_24665: chemotaxis protein [K03406]
CD58_24940: chemotaxis protein [K03406]
CD58_24975: chemotaxis protein [K03406]
CD58_25320: chemotaxis protein [K03406]
CD58_28740: chemotaxis protein [K03406]
CD58_29685: chemotaxis protein [K03406]
CD58_09620: chemotaxis protein [K03776]
CD58_10650: LacI family transcriptional regulator [K10439]
CD58_15410: ABC transporter substrate-binding protein [K10439]
CD58_17705: hypothetical protein [K10439]
CD58_18040: LacI family transcriptional regulator [K10439]
CD58_04410: peptide ABC transporter substrate-binding protein [K12368]
CD58_04415: peptide ABC transporter substrate-binding protein [K12368]
CD58_28865: peptide ABC transporter substrate-binding protein [K12368]
CD58_08390: chemotaxis protein CheA [K03407; EC 2.7.13.3]
CD58_11825: chemotaxis protein CheA [K03407; EC 2.7.13.3]
CD58_08415: chemotaxis protein CheW [K03408]
CD58_08420: chemotaxis protein CheW [K03408]
CD58_11815: chemotaxis protein CheW [K03408]
CD58_08380: histidine kinase [K03413]
CD58_11835: chemotaxis protein CheY [K03413]
CD58_08385: protein phosphatase [K03414]
CD58_08395: chemotaxis protein CheY [K03412; EC 3.1.1.61, 3.5.1.44]
CD58_11800: chemotaxis protein CheY [K03412; EC 3.1.1.61, 3.5.1.44]
CD58_13740: chemotaxis protein CheB [K03412; EC 3.1.1.61, 3.5.1.44]
CD58_04960: chemotaxis protein CheW [K03415]
CD58_09200: chemotaxis protein CheW [K03415]
CD58_22685: chemotaxis protein CheW [K03415]
CD58_11805: chemotaxis protein CheD [K03411; EC 3.5.1.44]
CD58_11810: SAM-dependent methyltransferase [K00575; EC 2.1.1.80]
CD58_13735: chemotaxis protein CheR [K00575; EC 2.1.1.80]
CD58_22680: chemotaxis protein [K00575; EC 2.1.1.80]
CD58_08270: flagellar motor switch protein FliG [K02410]
CD58_08315: flagellar motor switch protein FliM [K02416]
fliN (CD58_08320): flagellar motor switch protein [K02417]
CD58_02760: flagellar motor protein MotA [K02556]
motC (CD58_08400): flagellar motor protein [K02556]
CD58_02765: flagellar motor protein MotB [K02557]
CD58_08405: flagellar motor protein MotD [K02557]
